# Bacterial secretion system - Metallosphaera sedula Ron 12/II
KEGG pathway mpru03070
Organism: Metallosphaera sedula Ron 12/II (Prokaryotes > Archaea > Thermoproteota > Metallosphaera)
Projected from a reference pathway through KEGG orthologs, so not all of it need apply to this organism.
Class: Environmental Information Processing > Membrane transport

Gram-negative bacteria secrete a wide range of proteins whose functions include biogenesis of organelles, such as pilli and flagella, nutrient acquisition, virulence, and efflux of drugs and other toxins. Six distinct secretion systems have been shown to mediate protein export through the inner and outer membranes of Gram-negative bacteria. These pathways are highly conserved throughout the Gram-negative bacterial species. In Gram-positive bacteria, secreted proteins are commonly translocated across the single membrane by the Sec pathway or the two-arginine (Tat) pathway.

Genes:
  secY (DFR88_06095): preprotein translocase subunit SecY [K03076]
  DFR88_10120: signal recognition particle-docking protein FtsY [K03110]
  DFR88_09450: signal recognition particle protein [K03106; EC 3.6.5.4]
  tatA (DFR88_02595): twin-arginine translocase TatA/TatE family subunit [K03116]
  tatC (DFR88_02585): twin-arginine translocase subunit TatC [K03118]
